acIB2-FNE-F8 (celawson87/reverseEcology): Tyrosine metabolism
Organism: an organism or community that the file does not name
3 reactions and 4 genes.
The model file names no subsystems; reactions are grouped by the subsystem or pathway that their identifiers have in BiGG, VMH, KEGG or MetaCyc, so a group may be only a fragment of its pathway.

1. L-Tyrosine carboxy-lyase, EC 4.1.1.25, 4.1.1.28
   H+ + L-Tyrosine → CO2 + Tyramine  (cytosol)
   Genes: acIB2-FNE-F8_CDS_3983 or acIB2-FNE-F8_CDS_2337

2. 5-Oxopent-3-ene-1,2,5-tricarboxylate carboxy-lyase, EC 4.1.1.68
   H+ + 5-Carboxy-2-oxohept-3-enedioate → CO2 + 2-Hydroxyhepta-2,4-dienedioate  (cytosol)
   Genes: acIB2-FNE-F8_CDS_2574 or acIB2-FNE-F8_CDS_3815

3. rxn02885, EC 5.3.2.M1, 5.3.3.-
   2-Hydroxyhepta-2,4-dienedioate → 2-Oxohept-3-enedioate  (cytosol)
   Genes: acIB2-FNE-F8_CDS_2574 or acIB2-FNE-F8_CDS_3815